Thiamine metabolism in Mycobacterium tuberculosis H37Rv
Subsystem of Mycobacterium_tuberculosis_H37Rv_SEED_model (yw595/SEED), a genome-scale metabolic model of Mycobacterium tuberculosis H37Rv. It holds 7 reactions and 7 genes.
The model file names no subsystems; reactions are grouped by the subsystem or pathway that their identifiers have in BiGG, VMH, KEGG or MetaCyc, so a group may be only a fragment of its pathway.

- Pyruvate + H+ + Glyceraldehyde3-phosphate => CO2 + 1-deoxy-D-xylulose5-phosphate in the cytosol. 1-Deoxy-D-xylulose-5-phosphate pyruvate-lyase (carboxylating) (EC 2.2.1.7), encoded by (peg.2684) or (peg.3382).
- Glycine => 3 H+ + Iminoglycine in the cytosol. glycine oxidase (EC 1.4.3.19), encoded by peg.415.
- ATP + Toxopyrimidine <=> ADP + 4-Amino-5-phosphomethyl-2-methylpyrimidine in the cytosol. ATP:4-amino-5-hydroxymethyl-2-methylpyrimidine 5-phosphotransferase (EC 2.7.1.49), encoded by peg.422.
- ATP + 4-Amino-5-phosphomethyl-2-methylpyrimidine <=> ADP + 4-Amino-2-methyl-5-diphosphomethylpyrimidine in the cytosol. ATP:4-amino-2-methyl-5-phosphomethylpyrimidine phosphotransferase (EC 2.7.4.7), encoded by peg.422.
- H+ + 4-Methyl-5--2-phosphoethyl-thiazole + 4-Amino-2-methyl-5-diphosphomethylpyrimidine <=> PPi + Thiamine phosphate in the cytosol. 2-Methyl-4-amino-5-hydroxymethylpyrimidine-diphosphate:4-methyl-5- (EC 2.5.1.3), encoded by peg.414.
- ATP + Thiamine phosphate <=> ADP + TPP in the cytosol. ATP:thiamin-phosphate phosphotransferase (EC 2.7.4.16), encoded by peg.2979.
- ATP + Thiamin <=> AMP + TPP in the cytosol. ATP:thiamin pyrophosphotransferase (EC 2.7.6.2), encoded by GAPFILLING.

Genes: peg.2684, peg.3382, peg.2979, peg.415, peg.414, peg.422, GAPFILLING